Cardiolipin Biosynthesis CL(10:0/i-13:0/14:0/i-20:0) (PW182342)

Organism: Homo sapiens
Category: Metabolic

Reactions among these elements:
1. Dihydroxyacetone phosphate + NADH => Glycerol 3-phosphate + NAD; enzyme: Glycerol-3-phosphate dehydrogenase [NAD(+)], cytoplasmic (GPD1)
2. Decanoyl-CoA + Glycerol 3-phosphate => Coenzyme A + LysoPA(10:0/0:0); enzyme: Glycerol-3-phosphate acyltransferase (GPAM), glycerol-3-phosphate acyltransferase
3. LysoPA(10:0/0:0) + Isotridecanoyl-CoA => Coenzyme A + PA(10:0/i-13:0); enzyme: 1-Acyl-sn-glycerol-3-phosphate acyltransferase epsilon

Proteins:
Glycerol-3-phosphate dehydrogenase [NAD(+)], cytoplasmic (GPD1, P21695); 1-Acyl-sn-glycerol-3-phosphate acyltransferase epsilon (AGPAT5, Q9NUQ2); Phosphatidate cytidylyltransferase 2 (CDS2, O95674); CDP-diacylglycerol--glycerol-3-phosphate 3-phosphatidyltransferase, mitochondrial (PGS1, Q32NB8); Phosphatidylglycerophosphatase and protein-tyrosine phosphatase 1 (PTPMT1, Q8WUK0); Cardiolipin synthase (CRLS1, Q9UJA2); Glycerol-3-phosphate acyltransferase

Genes in the diagram:
GPAM

Metabolites:
Coenzyme A; Cytidine monophosphate; Cytidine triphosphate; Decanoyl-CoA; Dihydroxyacetone phosphate; Glycerol 3-phosphate; Hydrogen Ion; Isotridecanoyl-CoA; LysoPA(10:0/0:0); NAD; NADH; PA(10:0/i-13:0); PG(16:0/16:0); Phosphate; Pyrophosphate; Water

Summary:
Cardiolipin (CL) is an important component of the inner mitochondrial membrane where it constitutes about 20% of the total lipid composition. It is essential for the optimal function of numerous enzymes that are involved in mitochondrial energy metabolism (Wikipedia). Cardiolipin biosynthesis occurs mainly in the mitochondria, but there also exists an alternative synthesis route for CDP-diacylglycerol that takes place in the endoplasmic reticulum. This second route may supplement this pathway. All membrane-localized enzymes are coloured dark green in the image. First, dihydroxyacetone phosphate (or glycerone phosphate) from glycolysis is used by the cytosolic enzyme glycerol-3-phosphate dehydrogenase [NAD(+)] to synthesize sn-glycerol 3-phosphate. Second, the mitochondrial outer membrane enzyme glycerol-3-phosphate acyltransferase esterifies an acyl-group to the sn-1 position of sn-glycerol 3-phosphate to form 1-acyl-sn-glycerol 3-phosphate (lysophosphatidic acid or LPA). Third, the enzyme 1-acyl-sn-glycerol-3-phosphate acyltransferase converts LPA into phosphatidic acid (PA or 1,2-diacyl-sn-glycerol 3-phosphate) by esterifying an acyl-group to the sn-2 position of the glycerol backbone. PA is then transferred to the inner mitochondrial membrane to continue cardiolipin synthesis. Fourth, magnesium-dependent phosphatidate cytidylyltransferase catalyzes the conversion of PA into CDP-diacylglycerol. Fifth, CDP-diacylglycerol--glycerol-3-phosphate 3-phosphatidyltransferase synthesizes phosphatidylglycerophosphate (PGP). Sixth, phosphatidylglycerophosphatase and protein-tyrosine phosphatase dephosphorylates PGP to form phosphatidylglycerol (PG). Last, cardiolipin synthase catalyzes the synthesis of cardiolipin by transferring a phosphatidyl group from a second CDP-diacylglycerol to PG. It requires a divalent metal cation cofactor.

References:
PMID 16678169, PMID 21173190, PMID 22409430, PMID 18238778, PMID 16460752